L-homoserine biosynthesis in an organism or community that the file does not name
Subsystem of C_beijerinckii_13821 (DriesClose/Validation-PaRMMoSaHN), a genome-scale metabolic model of an organism or community that the file does not name. It holds 4 reactions and 4 genes.

1. ATP:L-aspartate 4-phosphotransferase, EC 2.7.2.4
   ATP + L-Aspartate ⇌ ADP + 4-Phospho-L-aspartate  (cytosol)
   Genes: EGBHEG_19725
   KEGG R00480; MetaNetX MNXR96085

2. L-Aspartate-4-semialdehyde:NADP+ oxidoreductase (phosphorylating), EC 1.2.1.11
   Phosphate + NADP + L-Aspartate4-semialdehyde ⇌ H+ + NADPH + 4-Phospho-L-aspartate  (cytosol)
   Genes: EGBHEG_00225 or EGBHEG_25425
   KEGG R02291; MetaNetX MNXR96039

3. L-Homoserine:NAD+ oxidoreductase, EC 1.1.1.3
   H+ + NADH + L-Aspartate4-semialdehyde → NAD + L-Homoserine  (cytosol)
   Genes: EGBHEG_21650
   KEGG R01773; MetaNetX MNXR100735

4. L-Homoserine:NADP+ oxidoreductase, EC 1.1.1.3
   H+ + NADPH + L-Aspartate4-semialdehyde → NADP + L-Homoserine  (cytosol)
   Genes: EGBHEG_21650
   KEGG R01775; MetaNetX MNXR100734

Genes: EGBHEG_19725, EGBHEG_21650, EGBHEG_00225, EGBHEG_25425